Chloroalkane and chloroalkene degradation in Pseudomonas putida (strain DOT-T1E)
Subsystem of Path2Models BMID000000142570, a genome-scale metabolic model of Pseudomonas putida (strain DOT-T1E). It holds 10 reactions and 16 genes.
The model assigns no subsystems; reactions are grouped by the KEGG pathway of their KEGG reaction, so a group may be only a fragment of its pathway. Arrows are two-way because the pipeline did not curate directions.

1. R05237, EC 1.2.1.3
   H2O + trans-3-Chloroallyl aldehyde ⇌ 2 H(+) + 3-chloroacrylate  (intracellular)
   Genes: T1E_2684 or T1E_2698 or T1E_2767 or T1E_4523

2. R05238, EC 1.2.1.3
   H2O + cis-3-Chloroallyl aldehyde ⇌ 2 H(+) + cis-3-Chloroacrylic acid  (intracellular)
   Genes: T1E_2684 or T1E_2698 or T1E_2767 or T1E_4523

3. trans-3-Chloro-2-propene-1-ol:NAD+ oxidoreductase, EC 1.1.1.1
   H(+) + NADH(2-) + trans-3-Chloroallyl aldehyde ⇌ 3-chloroprop-2-en-1-ol + NAD(+)  (intracellular)
   Genes: T1E_1466 or T1E_4967 or T1E_5518

4. cis-3-chloro-2-propene-1-ol:NAD+ oxidoreductase, EC 1.1.1.1
   H(+) + NADH(2-) + cis-3-Chloroallyl aldehyde ⇌ cis-3-chloroprop-2-en-1-ol + NAD(+)  (intracellular)
   Genes: T1E_1466 or T1E_4967 or T1E_5518

5. Formaldehyde:NAD+ oxidoreductase, EC 1.2.1.22, 1.2.1.24, 1.2.1.3, 1.2.1.32, 1.2.1.46, 1.5.1.12
   H2O + formaldehyde + NAD(+) ⇌ 2 H(+) + NADH(2-) + formate  (intracellular)
   Genes: T1E_3543

6. toluene dioxygenase, EC 1.14.12.11
   5 H(+) + 2 formate + 3 Cl(-) + NAD(+) ⇌ H(+) + NADH(2-) + trichloroethene + 2 H2O + dioxygen  (intracellular)
   Genes: T1E_4247 or T1E_4252 or T1E_4266 or T1E_4267 or T1E_4268 or T1E_4269

7. toluene dioxygenase, EC 1.14.12.11
   4 H(+) + 3 Cl(-) + glyoxylate + NAD(+) ⇌ H(+) + NADH(2-) + trichloroethene + H2O + dioxygen  (intracellular)
   Genes: T1E_4247 or T1E_4252 or T1E_4266 or T1E_4267 or T1E_4268 or T1E_4269

8. Chloroacetaldehyde:NAD+ oxidoreductase, EC 1.2.1.-, 1.2.1.3
   2 H(+) + NADH(2-) + chloroacetate ⇌ chloroacetaldehyde + H2O + NAD(+)  (intracellular)
   Genes: T1E_2684 or T1E_2698 or T1E_2767 or T1E_4523

9. 2-chloroethanol:cytochrome c oxidoreductase, EC 1.1.2.8
   2 H(+) + chloroacetaldehyde + 2 ferrocytochrome c ⇌ 2 ferricytochrome c + 2-chloroethanol  (intracellular)
   Genes: T1E_2678 or T1E_2683

10. 2-chloroethanol:cytochrome c oxidoreductase, EC 1.1.2.7
   2 H(+) + 2 a reduced cytochrome cL + chloroacetaldehyde ⇌ 2-chloroethanol + 2 Cytochrome cL  (intracellular)
   Genes: T1E_2678 or T1E_2683

Genes: T1E_1466, T1E_4967, T1E_5518, T1E_2684, T1E_2698, T1E_2767, T1E_4523, T1E_3543, T1E_2678, T1E_2683, T1E_4247, T1E_4252, T1E_4266, T1E_4267, T1E_4268, T1E_4269